A KEGG organism pathway
Organism: Chlamydia trachomatis E/SW3 (Prokaryotes > Bacteria > Chlamydiota > Chlamydia)
Genes are placed on KEGG's reference pathway by orthology. The organism may not use every step.

[Reaction sequence 1]
1) Acetyl-[acyl-carrier protein] + Malonyl-[acyl-carrier protein] => Acetoacetyl-[acp]. Acetyl-[acyl-carrier protein] + Malonyl-[acyl-carrier protein] <=> Acetoacetyl-[acp] + CO2 + Acyl-carrier protein (R04355, EC 2.3.1.179). Catalysed by 3-oxoacyl-[acyl-carrier-protein] synthase II: fabF (ESW3_7821).
2) Acetoacetyl-[acp] => (3R)-3-Hydroxybutanoyl-[acyl-carrier protein]. (3R)-3-Hydroxybutanoyl-[acyl-carrier protein] + NADP+ <=> Acetoacetyl-[acp] + NADPH + H+ (R04533, EC 1.1.1.100). Catalysed by 3-oxoacyl-[acyl-carrier protein] reductase: fabG (ESW3_2391).
3) (3R)-3-Hydroxybutanoyl-[acyl-carrier protein] => But-2-enoyl-[acyl-carrier protein]. (3R)-3-Hydroxybutanoyl-[acyl-carrier protein] <=> But-2-enoyl-[acyl-carrier protein] + H2O (R04428, EC 4.2.1.59). Catalysed by 3-hydroxyacyl-[acyl-carrier-protein] dehydratase: fabZ (ESW3_5421).
4) But-2-enoyl-[acyl-carrier protein] => Butyryl-[acp]. Butyryl-[acp] + NAD+ <=> But-2-enoyl-[acyl-carrier protein] + NADH + H+ (R04429, EC 1.3.1.9). Catalysed by enoyl-[acyl-carrier protein] reductase I: fabI (ESW3_1051). Alternatively: Butyryl-[acp] + NADP+ <=> But-2-enoyl-[acyl-carrier protein] + NADPH + H+ (R04430, EC 1.3.1.10). Catalysed by enoyl-[acyl-carrier protein] reductase I: fabI.
5) Butyryl-[acp] + Malonyl-[acyl-carrier protein] => 3-Oxohexanoyl-[acp]. Butyryl-[acp] + Malonyl-[acyl-carrier protein] <=> 3-Oxohexanoyl-[acp] + CO2 + Acyl-carrier protein (R04952, EC 2.3.1.179). Catalysed by 3-oxoacyl-[acyl-carrier-protein] synthase II: fabF.
6) 3-Oxohexanoyl-[acp] => (3R)-3-Hydroxyhexanoyl-[acyl-carrier protein]. (3R)-3-Hydroxyhexanoyl-[acyl-carrier protein] + NADP+ <=> 3-Oxohexanoyl-[acp] + NADPH + H+ (R04953, EC 1.1.1.100). Catalysed by 3-oxoacyl-[acyl-carrier protein] reductase: fabG.
7) (3R)-3-Hydroxyhexanoyl-[acyl-carrier protein] => trans-Hex-2-enoyl-[acp]. (3R)-3-Hydroxyhexanoyl-[acyl-carrier protein] <=> trans-Hex-2-enoyl-[acp] + H2O (R04954, EC 4.2.1.59). Catalysed by 3-hydroxyacyl-[acyl-carrier-protein] dehydratase: fabZ.
8) trans-Hex-2-enoyl-[acp] => Hexanoyl-[acp]. Hexanoyl-[acp] + NAD+ <=> trans-Hex-2-enoyl-[acp] + NADH + H+ (R04955, EC 1.3.1.9). Catalysed by enoyl-[acyl-carrier protein] reductase I: fabI. Alternatively: Hexanoyl-[acp] + NADP+ <=> trans-Hex-2-enoyl-[acp] + NADPH + H+ (R04956, EC 1.3.1.10). Catalysed by enoyl-[acyl-carrier protein] reductase I: fabI.
9) Hexanoyl-[acp] + Malonyl-[acyl-carrier protein] => 3-Oxooctanoyl-[acp]. Hexanoyl-[acp] + Malonyl-[acyl-carrier protein] <=> 3-Oxooctanoyl-[acp] + CO2 + Acyl-carrier protein (R04957, EC 2.3.1.179). Catalysed by 3-oxoacyl-[acyl-carrier-protein] synthase II: fabF.
10) 3-Oxooctanoyl-[acp] => (3R)-3-Hydroxyoctanoyl-[acyl-carrier protein]. (3R)-3-Hydroxyoctanoyl-[acyl-carrier protein] + NADP+ <=> 3-Oxooctanoyl-[acp] + NADPH + H+ (R04536, EC 1.1.1.100). Catalysed by 3-oxoacyl-[acyl-carrier protein] reductase: fabG.
11) (3R)-3-Hydroxyoctanoyl-[acyl-carrier protein] => trans-Oct-2-enoyl-[acp]. (3R)-3-Hydroxyoctanoyl-[acyl-carrier protein] <=> trans-Oct-2-enoyl-[acp] + H2O (R04537, EC 4.2.1.59). Catalysed by 3-hydroxyacyl-[acyl-carrier-protein] dehydratase: fabZ.
12) trans-Oct-2-enoyl-[acp] => Octanoyl-[acp]. Octanoyl-[acp] + NAD+ <=> trans-Oct-2-enoyl-[acp] + NADH + H+ (R04958, EC 1.3.1.9). Catalysed by enoyl-[acyl-carrier protein] reductase I: fabI. Alternatively: Octanoyl-[acp] + NADP+ <=> trans-Oct-2-enoyl-[acp] + NADPH + H+ (R04959, EC 1.3.1.10). Catalysed by enoyl-[acyl-carrier protein] reductase I: fabI.
13) Octanoyl-[acp] + Malonyl-[acyl-carrier protein] => 3-Oxodecanoyl-[acp]. Octanoyl-[acp] + Malonyl-[acyl-carrier protein] <=> 3-Oxodecanoyl-[acp] + CO2 + Acyl-carrier protein (R04960, EC 2.3.1.179). Catalysed by 3-oxoacyl-[acyl-carrier-protein] synthase II: fabF.
14) 3-Oxodecanoyl-[acp] => (3R)-3-Hydroxydecanoyl-[acyl-carrier protein]. (3R)-3-Hydroxydecanoyl-[acyl-carrier protein] + NADP+ <=> 3-Oxodecanoyl-[acp] + NADPH (R04534, EC 1.1.1.100). Catalysed by 3-oxoacyl-[acyl-carrier protein] reductase: fabG.
15) (3R)-3-Hydroxydecanoyl-[acyl-carrier protein] => trans-Dec-2-enoyl-[acp]. (3R)-3-Hydroxydecanoyl-[acyl-carrier protein] <=> trans-Dec-2-enoyl-[acp] + H2O (R04535, EC 4.2.1.59). Catalysed by 3-hydroxyacyl-[acyl-carrier-protein] dehydratase: fabZ.
16) trans-Dec-2-enoyl-[acp] => Decanoyl-[acp]. Decanoyl-[acp] + NAD+ <=> trans-Dec-2-enoyl-[acp] + NADH + H+ (R04961, EC 1.3.1.9). Catalysed by enoyl-[acyl-carrier protein] reductase I: fabI. Alternatively: Decanoyl-[acp] + NADP+ <=> trans-Dec-2-enoyl-[acp] + NADPH + H+ (R04962, EC 1.3.1.10). Catalysed by enoyl-[acyl-carrier protein] reductase I: fabI.
17) Decanoyl-[acp] + Malonyl-[acyl-carrier protein] => 3-Oxododecanoyl-[acp]. Decanoyl-[acp] + Malonyl-[acyl-carrier protein] <=> 3-Oxododecanoyl-[acp] + CO2 + Acyl-carrier protein (R04963, EC 2.3.1.179). Catalysed by 3-oxoacyl-[acyl-carrier-protein] synthase II: fabF.
18) 3-Oxododecanoyl-[acp] => (3R)-3-Hydroxydodecanoyl-[acyl-carrier protein]. (3R)-3-Hydroxydodecanoyl-[acyl-carrier protein] + NADP+ <=> 3-Oxododecanoyl-[acp] + NADPH + H+ (R04964, EC 1.1.1.100). Catalysed by 3-oxoacyl-[acyl-carrier protein] reductase: fabG.
19) (3R)-3-Hydroxydodecanoyl-[acyl-carrier protein] => trans-Dodec-2-enoyl-[acp]. (3R)-3-Hydroxydodecanoyl-[acyl-carrier protein] <=> trans-Dodec-2-enoyl-[acp] + H2O (R04965, EC 4.2.1.59). Catalysed by 3-hydroxyacyl-[acyl-carrier-protein] dehydratase: fabZ.
20) trans-Dodec-2-enoyl-[acp] => Dodecanoyl-[acyl-carrier protein]. Dodecanoyl-[acyl-carrier protein] + NAD+ <=> trans-Dodec-2-enoyl-[acp] + NADH + H+ (R04724, EC 1.3.1.9). Catalysed by enoyl-[acyl-carrier protein] reductase I: fabI. Alternatively: Dodecanoyl-[acyl-carrier protein] + NADP+ <=> trans-Dodec-2-enoyl-[acp] + NADPH + H+ (R04725, EC 1.3.1.10). Catalysed by enoyl-[acyl-carrier protein] reductase I: fabI.
21) Dodecanoyl-[acyl-carrier protein] + Malonyl-[acyl-carrier protein] => 3-Oxotetradecanoyl-[acp]. Dodecanoyl-[acyl-carrier protein] + Malonyl-[acyl-carrier protein] <=> 3-Oxotetradecanoyl-[acp] + CO2 + Acyl-carrier protein (R04726, EC 2.3.1.179). Catalysed by 3-oxoacyl-[acyl-carrier-protein] synthase II: fabF.
22) 3-Oxotetradecanoyl-[acp] => (3R)-3-Hydroxytetradecanoyl-[acyl-carrier protein]. (3R)-3-Hydroxytetradecanoyl-[acyl-carrier protein] + NADP+ <=> 3-Oxotetradecanoyl-[acp] + NADPH + H+ (R04566, EC 1.1.1.100). Catalysed by 3-oxoacyl-[acyl-carrier protein] reductase: fabG.
23) (3R)-3-Hydroxytetradecanoyl-[acyl-carrier protein] => trans-Tetradec-2-enoyl-[acp]. (3R)-3-Hydroxytetradecanoyl-[acyl-carrier protein] <=> trans-Tetradec-2-enoyl-[acp] + H2O (R04568, EC 4.2.1.59). Catalysed by 3-hydroxyacyl-[acyl-carrier-protein] dehydratase: fabZ.
24) trans-Tetradec-2-enoyl-[acp] => Tetradecanoyl-[acp]. Tetradecanoyl-[acp] + NAD+ <=> trans-Tetradec-2-enoyl-[acp] + NADH + H+ (R04966, EC 1.3.1.9). Catalysed by enoyl-[acyl-carrier protein] reductase I: fabI. Alternatively: Tetradecanoyl-[acp] + NADP+ <=> trans-Tetradec-2-enoyl-[acp] + NADPH + H+ (R04967, EC 1.3.1.10). Catalysed by enoyl-[acyl-carrier protein] reductase I: fabI.
25) Tetradecanoyl-[acp] + Malonyl-[acyl-carrier protein] => 3-Oxohexadecanoyl-[acp]. Tetradecanoyl-[acp] + Malonyl-[acyl-carrier protein] <=> 3-Oxohexadecanoyl-[acp] + CO2 + Acyl-carrier protein (R04968, EC 2.3.1.179). Catalysed by 3-oxoacyl-[acyl-carrier-protein] synthase II: fabF.
26) 3-Oxohexadecanoyl-[acp] => (3R)-3-Hydroxypalmitoyl-[acyl-carrier protein]. (3R)-3-Hydroxypalmitoyl-[acyl-carrier protein] + NADP+ <=> 3-Oxohexadecanoyl-[acp] + NADPH + H+ (R04543, EC 1.1.1.100). Catalysed by 3-oxoacyl-[acyl-carrier protein] reductase: fabG.
27) (3R)-3-Hydroxypalmitoyl-[acyl-carrier protein] => trans-Hexadec-2-enoyl-[acp]. (3R)-3-Hydroxypalmitoyl-[acyl-carrier protein] <=> trans-Hexadec-2-enoyl-[acp] + H2O (R04544, EC 4.2.1.59). Catalysed by 3-hydroxyacyl-[acyl-carrier-protein] dehydratase: fabZ.
28) trans-Hexadec-2-enoyl-[acp] => Hexadecanoyl-[acp]. Hexadecanoyl-[acp] + NAD+ <=> trans-Hexadec-2-enoyl-[acp] + NADH + H+ (R04969, EC 1.3.1.9). Catalysed by enoyl-[acyl-carrier protein] reductase I: fabI. Alternatively: Hexadecanoyl-[acp] + NADP+ <=> trans-Hexadec-2-enoyl-[acp] + NADPH + H+ (R04970, EC 1.3.1.10). Catalysed by enoyl-[acyl-carrier protein] reductase I: fabI.

[Reaction sequence 2 (genes listed for only part of it)]
1) Acetyl-CoA => Malonyl-CoA. ATP + Acetyl-CoA + HCO3- <=> ADP + Orthophosphate + Malonyl-CoA (R00742, EC 6.4.1.2). Catalysed by acetyl-CoA carboxylase, biotin carboxylase subunit: accC (ESW3_1251); acetyl-CoA carboxylase carboxyl transferase subunit alpha: accA (ESW3_2671); acetyl-CoA carboxylase carboxyl transferase subunit beta: accD (ESW3_2951); acetyl-CoA carboxylase biotin carboxyl carrier protein: accB (ESW3_1241).
2) Malonyl-CoA => Malonyl-[acyl-carrier protein]. Malonyl-CoA + Acyl-carrier protein <=> CoA + Malonyl-[acyl-carrier protein] (R01626, EC 2.3.1.39). Catalysed by [acyl-carrier-protein] S-malonyltransferase: fabD (ESW3_2401).
3) From the substrate of step 1: Acetyl-CoA => Acetyl-[acyl-carrier protein]. Reaction R01624. No gene is listed for this step.
4) Acetyl-[acyl-carrier protein] + Malonyl-[acyl-carrier protein] => Acetoacetyl-[acp]. Reaction R04355 (fabF), as in step 1 of reaction sequence 1.
  Alternative to steps 3-4: Acetyl-CoA + Malonyl-[acyl-carrier protein] => Acetoacetyl-[acp]. Acetyl-CoA + Malonyl-[acyl-carrier protein] <=> Acetoacetyl-[acp] + CoA + CO2 (R10707, EC 2.3.1.180). Catalysed by 3-oxoacyl-[acyl-carrier-protein] synthase III: fabH (ESW3_2411).

[Further reactions]
  Hexadecanoyl-[acp] => 3-Oxostearoyl-[acp]. Hexadecanoyl-[acp] + Malonyl-[acyl-carrier protein] <=> 3-Oxostearoyl-[acp] + Acyl-carrier protein + CO2 (R07762, EC 2.3.1.179). Catalysed by 3-oxoacyl-[acyl-carrier-protein] synthase II: fabF.
  3-Oxostearoyl-[acp] => (3R)-3-Hydroxyoctadecanoyl-[acyl-carrier protein]. 3-Oxostearoyl-[acp] + NADPH + H+ <=> (3R)-3-Hydroxyoctadecanoyl-[acyl-carrier protein] + NADP+ (R07763, EC 1.1.1.100). Catalysed by 3-oxoacyl-[acyl-carrier protein] reductase: fabG.
  (3R)-3-Hydroxyoctadecanoyl-[acyl-carrier protein] => (2E)-Octadecenoyl-[acp]. (3R)-3-Hydroxyoctadecanoyl-[acyl-carrier protein] <=> (2E)-Octadecenoyl-[acp] + H2O (R07764, EC 2.3.1.-, 4.2.1.-). Catalysed by 3-hydroxyacyl-[acyl-carrier-protein] dehydratase: fabZ.
  (2E)-Octadecenoyl-[acp] => Octadecanoyl-[acyl-carrier protein]. (2E)-Octadecenoyl-[acp] + NADH + H+ <=> Octadecanoyl-[acyl-carrier protein] + NAD+ (R07765, EC 1.3.1.9). Catalysed by enoyl-[acyl-carrier protein] reductase I: fabI.

Name of this pathway: Fatty acid metabolism - Chlamydia trachomatis E/SW3
KEGG pathway ces01212
Class: Pathway map

[Modules complete in this genome]
  Fatty acid biosynthesis, initiation (M00082)
  Fatty acid biosynthesis, elongation (M00083)
